Vitamin B12 metabolism in Escherichia albertii KF1
Subsystem of AGORA2 Escherichia albertii KF1, a genome-scale metabolic model of Escherichia albertii KF1, version 2.01. It holds 16 reactions and 12 genes.

reaction | equation | compartment | EC | gene rule | PMID
Cobinamide adenyltransferase | ATP + Cobinamide + proton ⇌ Adenosyl cobinamide + triphosphate(5-) | cytosol | 2.5.1.17 | g.214925.CDS.821 | -
Adenosyl cobinamide kinase | Adenosyl cobinamide + ATP → Adenosyl cobinamide phosphate + ADP + proton | cytosol | 2.7.1.156 | (g.214925.CDS.4614 or g.214925.CDS.4131) or g.214925.CDS.1512 | -
Adenosyl cobinamide phosphate guanyltransferase | Adenosyl cobinamide phosphate + GTP + proton → Adenosine-GDP-cobinamide + Diphosphate | cytosol | 2.7.1.156 | g.214925.CDS.4614 or g.214925.CDS.4131 | -
Adenosylcobalamin 5-phosphate synthase | Adenosine-GDP-cobinamide + N1-(alpha-D-ribosyl)-5,6-dimethylbenzimidazole → Adenosylcobalamin + GMP + proton | cytosol | 3.1.3.73 | g.214925.CDS.4281 | -
Adenosyl cobinamide kinase (GTP) | Adenosyl cobinamide + GTP → Adenosyl cobinamide phosphate + GDP + proton | cytosol | 2.7.1.156 | (g.214925.CDS.4614 or g.214925.CDS.4131) or g.214925.CDS.1512 | -
NADH cobIIalamin oxidoreductase | 2 Cob(I)alamin + proton + Nicotinamide adenine dinucleotide ⇌ 2 Cob(II)alamin + Nicotinamide adenine dinucleotide - reduced | cytosol | 1.16.1.4 | g.214925.CDS.4574 or g.214925.CDS.4100 | -
precorrin-8X methylmutase | cobalt-precorrin 8 ⇌ Cobyrinate | cytosol | 5.4.1.2 | g.214925.CDS.460 | -
Oxygen Independent coproporphyrinogen-III oxidase | 2 S-Adenosyl-L-methionine + Coproporphyrinogen III → 2 Carbon dioxide + 2 5-Deoxyadenosine + 2 L-methionine + Protoporphyrinogen IX | cytosol | 1.3.99.22 | g.214925.CDS.2551 | -
protoporphyrinogen oxidase (anaerobic) | 3 Fumarate + Protoporphyrinogen IX → Protoporphyrin + 3 Succinate | cytosol | 1.3.3.4 | g.214925.CDS.2026 | -
cob(I)yrinic acid a,c-diamide adenosyltransferase | ATP + Cob(I)yrinate a,c diamide + proton → Adenosyl cobyrinate diamide + triphosphate(5-) | cytosol | 2.5.1.17 | g.214925.CDS.821 | -
precorrin-8X methylmutase | proton + Precorrin 8 → Hydrogenobyrinate | cytosol | 5.4.1.2 | g.214925.CDS.460 | -
alpha-ribazole 5-phosphate phosphatase | N1-(5-Phospho-alpha-D-ribosyl)-5,6-dimethylbenzimidazole + Water → hydrogenphosphate + N1-(alpha-D-ribosyl)-5,6-dimethylbenzimidazole | cytosol | 3.1.3.- | g.214925.CDS.627 | -
S adenosyl L methionine uroporphyrinogen III C methyltransferase | S-Adenosyl-L-methionine + Uroporphyrinogen III ⇌ S-Adenosyl-L-homocysteine + proton + Precorrin 1 | cytosol | - | g.214925.CDS.2654 | -
S adenosyl L methionine precorrin 1 C methyltransferase | S-Adenosyl-L-methionine + Precorrin 1 ⇌ S-Adenosyl-L-homocysteine + dihydrosirohydrochlorin | cytosol | - | g.214925.CDS.2654 | -
sirohydrochlorin dehydrogenase (NAD) | dihydrosirohydrochlorin + Nicotinamide adenine dinucleotide → proton + Nicotinamide adenine dinucleotide - reduced + sirohydrochlorin | cytosol | 1.3.1.76, 2.1.1.107 | - | -
sirohydrochlorin ferrochelatase | Fe2+ + sirohydrochlorin → 3 proton + Siroheme | cytosol | 2.1.1.107, 1.3.1.76, 4.99.1.4 | g.214925.CDS.2654 | -